Sulfur cycle - Mixta gaviniae
KEGG pathway pgz01320
Organism: Mixta gaviniae (Prokaryotes > Bacteria > Enterobacteria > Mixta)
Projected from a reference pathway through KEGG orthologs, so not all of it need apply to this organism.
Class: Pathway map

Sulfur is one of the six most common chemical elements CHNOPS that constitute living organisms. This map shows a biogeochemical cycle of sulfur compounds and how different microorganisms are responsible for chemical transformations under different environments including atmospheric, hydrospheric and lithospheric environments. Details of chemical reactions and responsible enzymes are shown in map00920 for Sulfur metabolism. Here chemical transformations are represented by KEGG modules, including sulfur reduction from elemental sulfur to hydrogen sulfide by sulfur-reducing bacteria and archaea, sulfide oxidation from hydrogen sulfide to elemental sulfur by sulfur-oxidizing phototrophs, sulfur oxidataion from thiosulfate to sulfate by sulfur-oxidizing chemotrophs, dissimilatory sulfate reduction by sulfate-reducing bacteria and archaea, and assimilatory sulfate reduction by both prokaryotes and eukaryotes excluding animals.

Assimilatory sulfate reduction, sulfate => H2S (module M00176, complete in this genome):
(1) Sulfate => Adenylyl sulfate. ATP + Sulfate <=> Diphosphate + Adenylyl sulfate (R00529, EC 2.7.7.4). Catalysed by sulfate adenylyltransferase subunit 1: C2E15_16770; sulfate adenylyltransferase subunit 2: C2E15_16775.
(2) Adenylyl sulfate => 3'-Phosphoadenylyl sulfate. ATP + Adenylyl sulfate <=> ADP + 3'-Phosphoadenylyl sulfate (R00509, EC 2.7.1.25). Catalysed by adenylylsulfate kinase: cysC (C2E15_16765).
(3) 3'-Phosphoadenylyl sulfate => Sulfite. Thioredoxin + 3'-Phosphoadenylyl sulfate <=> Thioredoxin disulfide + Sulfite + Adenosine 3',5'-bisphosphate (R02021, EC 1.8.4.8). Catalysed by phosphoadenosine phosphosulfate reductase: C2E15_16800.
(4) Sulfite => Hydrogen sulfide. Hydrogen sulfide + 3 NADP+ + 3 H2O <=> Sulfite + 3 NADPH + 3 H+ (R00858, EC 1.8.1.2). Catalysed by sulfite reductase (NADPH) flavoprotein alpha-component: cysJ (C2E15_16810); sulfite reductase (NADPH) hemoprotein beta-component: C2E15_16805.

Further reactions:
  Hydrogen sulfide => L-Cysteine. O-Acetyl-L-serine + Hydrogen sulfide <=> L-Cysteine + Acetate (R00897, EC 2.5.1.47). Catalysed by cysteine synthase: C2E15_05925.

Modules complete in this genome:
  Cysteine biosynthesis, serine => cysteine (M00021)
  Assimilatory sulfate reduction, sulfate => H2S (M00176)
